N-Glycan biosynthesis in Sulfuricurvum kujiense (strain ATCC BAA-921 / DSM 16994 / JCM 11577 / YK-1)
Subsystem of Path2Models BMID000000141761, a genome-scale metabolic model of Sulfuricurvum kujiense (strain ATCC BAA-921 / DSM 16994 / JCM 11577 / YK-1). It holds 1 reaction and 1 gene.
The model assigns no subsystems; reactions are grouped by the KEGG pathway of their KEGG reaction, so a group may be only a fragment of its pathway. Arrows are two-way because the pipeline did not curate directions.

- Dolichyl diphosphate + MNXM9288 <=> Protein asparagine + MNXM9308 in the intracellular. R05976_c (EC 2.4.99.18), encoded by Sulku_2413.